One subsystem of Mus musculus (cnapy-org/metabolic-pathway-maps), a genome-scale metabolic model of Mus musculus: 3 reactions and 3 genes.

reaction | equation | compartment | EC | gene rule | PMID
D-Alanine transport to perixosome | D-Alanine [cytosol] → D-Alanine [peroxisome/glyoxysome] | several | - | - | -
D-Alanine Oxidase (x) | D-Alanine + H2O + O2 → Hydrogen peroxide + Ammonium + Pyruvate | peroxisome/glyoxysome | 1.4.3.19, 1.4.3.3 | Dao | -
Pyruvate peroxisomal transport via proton symport | H+ [cytosol] + Pyruvate [cytosol] ⇌ H+ [peroxisome/glyoxysome] + Pyruvate [peroxisome/glyoxysome] | several | - | Slc16a1 or Slc16a7 | -

Subsystem: D-alanine metabolism